Vitamins and Cofactor Biosynthesis in an organism or community that the file does not name
Subsystem of CHCC6086 (Chrats-Melkonian/mi_cheese), a genome-scale metabolic model of an organism or community that the file does not name. It holds 4 reactions and 2 genes.
The model file names no subsystems; reactions are grouped by the subsystem or pathway that their identifiers have in BiGG, VMH, KEGG or MetaCyc, so a group may be only a fragment of its pathway.

1. Hydroxymethylpyrimidine kinase (CTP)
   4-Amino-5-hydroxymethyl-2-methylpyrimidine + CTP -> 4-Amino-2-methyl-5-phosphomethylpyrimidine + CDP + H+  (cytosol)
   Genes: CHCC6086_ID_11_258

2. Hydroxymethylpyrimidine kinase (UTP)
   4-Amino-5-hydroxymethyl-2-methylpyrimidine + UTP -> 4-Amino-2-methyl-5-phosphomethylpyrimidine + H+ + UDP  (cytosol)
   Genes: CHCC6086_ID_11_258

3. Hydroxymethylpyrimidine kinase (GTP)
   4-Amino-5-hydroxymethyl-2-methylpyrimidine + GTP -> 4-Amino-2-methyl-5-phosphomethylpyrimidine + GDP + H+  (cytosol)
   Genes: CHCC6086_ID_11_258

4. Phosphopantothenate-cysteine ligase, EC 6.3.2.5
   D-4'-Phosphopantothenate + CTP + L-Cysteine -> N-((R)-4-Phosphopantothenoyl)-L-cysteine + CDP + H+ + Phosphate  (cytosol)
   Genes: CHCC6086_ID_6_196

Genes: CHCC6086_ID_11_258, CHCC6086_ID_6_196